One subsystem of Model Exported from COBRA Toolbox (emilpaulitz/PCM), a genome-scale metabolic model of Arabidopsis thaliana: 9 reactions and 14 genes.

1. 2-(Nomega-L-arginino)succinate arginine-lyase (fumarate-forming), EC 4.3.2.1
   N-(L-Arginino)succinate ⇌ L-Arginine + 2 H+, proton + Fumarate  (chloroplast)

2. N2-Acetyl-L-ornithine:2-oxoglutarate aminotransferase, EC 2.6.1.11
   alpha-Ketoglutarate, 2-Oxoglutarate + H+, proton + N-Acetylornithine ⇌ Glutamate + N-Acetyl-L-glutamate 5-semialdehyde  (chloroplast)
   Genes: LOC100838290

3. Gln synthetase, EC 6.3.1.2
   Adenosine 5-triphosphate + Ammonia + Glutamate → Adenosine 5-diphosphate + Orthophosphate + Glutamine + H+, proton  (chloroplast)
   Genes: LOC100842712 or lcl_NC_016133.3_prot_XP_010236151.1_8357 or lcl_NC_016135.3_prot_XP_003580719.1_3159

4. ATP:N-acetyl-L-glutamate 5-phosphotransferase, EC 2.7.2.8
   Adenosine 5-triphosphate + H+, proton + N-Acetyl-L-glutamate ⇌ Adenosine 5-diphosphate + N-Acetyl-L-glutamate 5-phosphate  (chloroplast)
   Genes: LOC100822857 or LOC100834272

5. N-acetyl-L-glutamate-5-semialdehyde:NADP+ 5-oxidoreductase (phosphrylating), EC 1.2.1.38
   NADP+ + Orthophosphate + H+, proton + N-Acetyl-L-glutamate 5-semialdehyde ⇌ NADPH + N-Acetyl-L-glutamate 5-phosphate  (chloroplast)

6. CBP synthase, EC 6.3.5.5
   H2O, water + 2 Adenosine 5-triphosphate + Glutamine + Bicarbonate → 2 Adenosine 5-diphosphate + Orthophosphate + Glutamate + 2 H+, proton + Carbamoyl phosphate  (chloroplast)
   Genes: lcl_NC_016132.3_prot_XP_003569229.1_5484 and CARA [At3g27740]

7. acetyl-CoA:L-glutamate N-acetyltransferase, EC 2.3.1.1
   [FA0705] CoA 2:0 [Acetyl coenzyme A] + Glutamate + H+, proton ⇌ CoA + N-Acetyl-L-glutamate  (chloroplast)
   Genes: AT2G37500 [At2g37500] or NAGS2 [At4g37670] or NAGS1 [At2g22910]

8. Carbamoyl-phosphate:L-ornithine carbamoyltransferase, EC 2.1.3.3
   L-Ornithine + Carbamoyl phosphate ⇌ Orthophosphate + L-Citrulline  (chloroplast)
   Genes: LOC100846818

9. L-Citrulline:L-aspartate ligase (AMP-forming), EC 6.3.4.5
   Adenosine 5-triphosphate + Aspartate + L-Citrulline → Diphosphate, Pyrophosphate + Adenosine 5-monophosphate + N-(L-Arginino)succinate  (chloroplast)
   Genes: LOC100844015 or lcl_NC_016134.3_prot_XP_003577473.1_224

Genes: LOC100846818, LOC100844015, lcl_NC_016134.3_prot_XP_003577473.1_224, LOC100838290, LOC100822857, LOC100834272, lcl_NC_016132.3_prot_XP_003569229.1_5484, CARA, LOC100842712, lcl_NC_016133.3_prot_XP_010236151.1_8357, lcl_NC_016135.3_prot_XP_003580719.1_3159, AT2G37500, NAGS2, NAGS1

Subsystem: MetaCyc:L-arginine biosynthesis II (acetyl cycle)